EcuniculiGBM1 (maureencarey/paradigm): Cofactor and Prosthetic Group Biosynthesis
Organism: an organism or community that the file does not name
34 reactions and 25 genes.
The model file names no subsystems; reactions are grouped by the subsystem or pathway that their identifiers have in BiGG, VMH, KEGG or MetaCyc, so a group may be only a fragment of its pathway.

1. Erythrose 4-phosphate dehydrogenase, EC 1.2.1.72
   D-Erythrose 4-phosphate + H2O + Nicotinamide adenine dinucleotide → 4-Phospho-D-erythronate + 2 H+ + Nicotinamide adenine dinucleotide - reduced  (cytosol)
   Genes: ECU07_0800-t26_1-p1
   Rhea 12058, 12059; KEGG R01825; MetaNetX MNXR97842

2. Glutamyl-tRNA synthetase, EC 6.1.1.24, 6.1.1.17
   ATP + L-Glutamate + TRNA (Glu) → AMP + L-Glutamyl-tRNA(Glu) + Diphosphate  (cytosol)
   Genes: ECU02_1210-t26_1-p1
   KEGG R05578; MetaNetX MNXR100295

3. Glutathione oxidoreductase, EC 1.8.1.7
   Oxidized glutathione + H+ + Nicotinamide adenine dinucleotide phosphate - reduced → 2 Reduced glutathione + Nicotinamide adenine dinucleotide phosphate  (cytosol)
   Genes: ECU05_1380-t26_1-p1
   Rhea 11740, 11743; KEGG R00115; MetaNetX MNXR100098

4. Molybdopterin synthase sulfurylase
   ATP + H+ + MoaD Protein with carboxylate → MoaD Protein with bound AMP + Diphosphate  (cytosol)
   Genes: ECU02_1340-t26_1-p1 or ECU03_1290-t26_1-p1
   MetaNetX MNXR101736

5. MoaD sulfuration (nadh, assumed)
   IscS with bound sulfur + MoaD Protein with bound AMP + Nicotinamide adenine dinucleotide - reduced → AMP + IscS sulfur acceptor protein + MoaD Protein with thiocarboxylate + Nicotinamide adenine dinucleotide  (cytosol)
   Genes: ECU11_1770-t26_1-p1
   MetaNetX MNXR101682

6. ISC Cysteine desulfuration
   L-Cysteine + IscS sulfur acceptor protein → L-Alanine + IscS with bound sulfur  (cytosol)
   Genes: ECU11_1770-t26_1-p1
   MetaNetX MNXR100790

7. 8-amino-7-oxononanoate synthase, EC 2.3.1.47
   L-Alanine + Pimeloyl-[acyl-carrier protein] → 8-Amino-7-oxononanoate + Acyl carrier protein + CO2  (cytosol)
   Genes: ECU05_0730-t26_1-p1
   KEGG R10124; MetaNetX MNXR95855

8. 8-amino-7-oxononanoate synthase, EC 2.3.1.47
   L-Alanine + H+ + Pimeloyl-CoA → 8-Amino-7-oxononanoate + CO2 + Coenzyme A  (cytosol)
   Genes: ECU05_0730-t26_1-p1
   Rhea 20712, 20713; KEGG R03210; MetaNetX MNXR95854

9. Alanine transaminase
   L-Alanine + Pyridoxal 5'-phosphate → Pyridoxamine 5'-phosphate + Pyruvate  (cytosol)
   Genes: ECU01_0190-t26_1-p1 or ECU01_1420-t26_1-p1
   Rhea 30025, 30026; MetaNetX MNXR95699

10. 1-deoxy-D-xylulose 5-phosphate synthase, EC 2.2.1.7
   Glyceraldehyde 3-phosphate + H+ + Pyruvate → CO2 + 1-deoxy-D-xylulose 5-phosphate  (cytosol)
   Genes: ECU04_1160-t26_1-p1
   Rhea 12605, 12607; KEGG R05636; MetaNetX MNXR97831

11. Thiazole phosphate synthesis
   ATP + L-Cysteine + 1-deoxy-D-xylulose 5-phosphate + L-Tyrosine → 4-Hydroxy-benzyl alcohol + 4-Methyl-5-(2-phosphoethyl)-thiazole + L-Alanine + AMP + CO2 + H2O + H+ + Diphosphate  (cytosol)
   Genes: ECU03_0930-t26_1-p1 or ECU11_1770-t26_1-p1
   MetaNetX MNXR104858

12. Thiazole phosphate synthesis
   ATP + Dehydroglycine + 1-deoxy-D-xylulose 5-phosphate + H+ + IscS with bound sulfur + Nicotinamide adenine dinucleotide phosphate - reduced → 4-Methyl-5-(2-phosphoethyl)-thiazole + AMP + CO2 + 2 H2O + IscS sulfur acceptor protein + Nicotinamide adenine dinucleotide phosphate + Diphosphate  (cytosol)
   Genes: ECU11_1770-t26_1-p1
   MetaNetX MNXR104861

13. ISC [2Fe-2S] Synthesis
   Flavin adenine dinucleotide reduced + 2 Fe2+ + 2 IscS with bound sulfur + IscU scaffold protein → Flavin adenine dinucleotide oxidized + 6 H+ + 2 IscS sulfur acceptor protein + IscU with bound [2Fe-2S] cluster  (cytosol)
   Genes: (ECU01_0510-t26_1-p1 and ECU11_1770-t26_1-p1) or ECU01_0510-t26_1-p1 or ECU11_1770-t26_1-p1
   MetaNetX MNXR100767

14. ISC [2Fe-2S] Synthesis II
   Flavin adenine dinucleotide reduced + 2 Fe2+ + 2 IscS with bound sulfur + IscU with bound [2Fe-2S] cluster → Flavin adenine dinucleotide oxidized + 6 H+ + 2 IscS sulfur acceptor protein + IscU with two bound [2Fe-2S] clusters  (cytosol)
   Genes: (ECU01_0510-t26_1-p1 and ECU11_1770-t26_1-p1) or ECU01_0510-t26_1-p1 or ECU11_1770-t26_1-p1
   MetaNetX MNXR100768

15. ISC [4Fe-4S] Reduction
   Flavin adenine dinucleotide reduced + 2 H+ + IscU with two bound [2Fe-2S] clusters → Flavin adenine dinucleotide oxidized + IscU with bound [4Fe-4S] cluster  (cytosol)
   Genes: ECU01_0510-t26_1-p1
   MetaNetX MNXR100770

16. ISC [4Fe-4S] Transfer
   4 H+ + IscU with bound [4Fe-4S] cluster → [4Fe-4S] iron-sulfur cluster + IscU scaffold protein  (cytosol)
   Genes: ECU01_0510-t26_1-p1
   MetaNetX MNXR100771

17. ISC [2Fe-2S] regeneration
   [2Fe-1S] desulfurated iron-sulfur cluster + IscS with bound sulfur + IscU scaffold protein → 4 H+ + IscS sulfur acceptor protein + IscU with bound [2Fe-2S] cluster  (cytosol)
   Genes: (ECU01_0510-t26_1-p1 and ECU11_1770-t26_1-p1) or ECU01_0510-t26_1-p1 or ECU11_1770-t26_1-p1
   MetaNetX MNXR100766

18. ISC [2Fe-2S] Transfer
   4 H+ + IscU with bound [2Fe-2S] cluster → [2Fe-2S] iron-sulfur cluster + IscU scaffold protein  (cytosol)
   Genes: ECU01_0510-t26_1-p1
   MetaNetX MNXR100769

19. NAD kinase, EC 2.7.1.23
   ATP + Nicotinamide adenine dinucleotide → ADP + H+ + Nicotinamide adenine dinucleotide phosphate  (cytosol)
   Genes: ECU07_1050-t26_1-p1
   Rhea 18629, 18632; KEGG R00104; MetaNetX MNXR101882

20. Pantothenate synthase, EC 6.3.2.1
   Beta-Alanine + ATP + (R)-Pantoate → AMP + H+ + (R)-Pantothenate + Diphosphate  (cytosol)
   Genes: ECU03_1270-t26_1-p1
   Rhea 10915, 10912; KEGG R02473; MetaNetX MNXR102345

21. Flavin reductase, EC 1.5.1.41, 1.5.1.30
   H+ + Nicotinamide adenine dinucleotide phosphate - reduced + Riboflavin → Nicotinamide adenine dinucleotide phosphate + Reduced riboflavin  (cytosol)
   Genes: ECU05_0240-t26_1-p1
   Rhea 19377, 19380; KEGG R05707; MetaNetX MNXR99601

22. FMN reductase, EC 1.5.1.39, 1.5.1.-, 1.5.1.38
   FMN + H+ + Nicotinamide adenine dinucleotide phosphate - reduced → Reduced FMN + Nicotinamide adenine dinucleotide phosphate  (cytosol)
   Genes: ECU05_0240-t26_1-p1
   Rhea 50758, 50757; KEGG R05706; MetaNetX MNXR99597

23. Isopentenyl-diphosphate D-isomerase, EC 5.3.3.2
   Isopentenyl diphosphate → Dimethylallyl diphosphate  (cytosol)
   Genes: ECU02_0230-t26_1-p1
   Rhea 23285, 23287; KEGG R01123; MetaNetX MNXR100796

24. Dimethylallyltranstransferase, EC 2.5.1.1
   Dimethylallyl diphosphate + Isopentenyl diphosphate → Geranyl diphosphate + Diphosphate  (cytosol)
   Genes: ECU11_1810-t26_1-p1
   Rhea 22408, 22409; KEGG R01658; MetaNetX MNXR97512

25. Geranyltranstransferase, EC 2.5.1.10
   Geranyl diphosphate + Isopentenyl diphosphate → Farnesyl diphosphate + Diphosphate  (cytosol)
   Genes: ECU09_1870-t26_1-p1 or ECU11_1810-t26_1-p1
   Rhea 19361, 19362; KEGG R02003; MetaNetX MNXR99634

26. Undecaprenyl diphosphate synthase, EC 2.5.1.31
   Farnesyl diphosphate + 8 Isopentenyl diphosphate → 8 Diphosphate + Undecaprenyl diphosphate  (cytosol)
   Genes: ECU09_1870-t26_1-p1
   MetaNetX MNXR105043

27. D-alanine transaminase
   D-Alanine + Pyridoxal 5'-phosphate → Pyridoxamine 5'-phosphate + Pyruvate  (cytosol)
   Genes: ECU01_0190-t26_1-p1 or ECU01_1420-t26_1-p1
   Rhea 28564, 28562; KEGG R01147; MetaNetX MNXR95697

28. Dihydrofolate reductase, EC 1.5.1.3
   7,8-Dihydrofolate + H+ + Nicotinamide adenine dinucleotide phosphate - reduced → Nicotinamide adenine dinucleotide phosphate + 5,6,7,8-Tetrahydrofolate  (cytosol)
   Genes: ECU01_0180-t26_1-p1 or ECU01_1450-t26_1-p1 or ECU08_0080-t26_1-p1
   Rhea 15010, 15012; KEGG R00939; MetaNetX MNXR97401

29. FAD reductase, EC 1.5.1.45, 1.5.1.30
   Flavin adenine dinucleotide oxidized + H+ + Nicotinamide adenine dinucleotide phosphate - reduced → Flavin adenine dinucleotide reduced + Nicotinamide adenine dinucleotide phosphate  (cytosol)
   Genes: ECU05_0240-t26_1-p1
   Rhea 30152, 30154; KEGG R09520; MetaNetX MNXR99216

30. Gamma-glutamylcysteine synthetase, EC 6.3.2.2
   ATP + L-Cysteine + L-Glutamate → ADP + Gamma-L-Glutamyl-L-cysteine + H+ + Phosphate  (cytosol)
   Genes: ECU05_1240-t26_1-p1
   Rhea 13287, 13286; KEGG R00894; MetaNetX MNXR100074

31. S-adenosylmethione:2-demthylmenaquinole methyltransferase (menaquinone 8), EC 2.1.1.163
   2-Demethylmenaquinol 8 + S-Adenosyl-L-methionine → S-Adenosyl-L-homocysteine + H+ + Menaquinol 8  (cytosol)
   Genes: ECU09_1500-t26_1-p1
   Rhea 30065, 30066; MetaNetX MNXR95819

32. Dihydroneopterin triphosphate pyrophosphatase, EC 3.6.1.67
   2-Amino-4-hydroxy-6-(erythro-1,2,3-trihydroxypropyl)dihydropteridine triphosphate + H2O → Dihydroneopterin monophosphate + H+ + Diphosphate  (cytosol)
   Genes: ECU07_1130-t26_1-p1
   Rhea 25302, 25304; KEGG R04638; MetaNetX MNXR97680

33. Dihydroneopterin monophosphate dephosphorylase, EC 3.6.1.-
   Dihydroneopterin monophosphate + H2O → Dihydroneopterin + Phosphate  (cytosol)
   Genes: ECU07_1130-t26_1-p1
   KEGG R04621; MetaNetX MNXR97679

34. NAD diphosphatase, EC 3.6.1.22, 3.6.1.9
   H2O + Nicotinamide adenine dinucleotide → AMP + 2 H+ + NMN  (cytosol)
   Genes: ECU05_1530-t26_1-p1
   Rhea 11802, 11800; KEGG R00103; MetaNetX MNXR101861